alpha-Linolenic acid metabolism in an organism or community that the file does not name
Subsystem of target_model_Cluster15_nrps (kaist-sbml/gem), a genome-scale metabolic model of an organism or community that the file does not name. It holds 7 reactions and 14 genes.

1. R07889
   OPC8-trans-2-enoyl-CoA + H2O <=> OPC8-3-hydroxyacyl-CoA  (cytoplasm)
   Genes: XNR_RS00725

2. rxn07682 (R07892)
   FADH2 + OPC6-trans-2-enoyl-CoA <=> OPC6-CoA + FAD  (cytoplasm)
   Genes: XNR_RS11615 or XNR_RS28435

3. rxn07686 (R07896)
   OPC4-trans-2-enoyl-CoA + FADH2 <=> FAD + OPC4-CoA  (cytoplasm)
   Genes: XNR_RS11615 or XNR_RS28435

4. rxn07678 (R07888)
   OPC8-trans-2-enoyl-CoA + FADH2 <=> FAD + OPC8-CoA  (cytoplasm)
   Genes: XNR_RS11615 or XNR_RS28435

5. R07893
   H2O + OPC6-trans-2-enoyl-CoA <=> OPC6-3-hydroxyacyl-CoA  (cytoplasm)
   Genes: XNR_RS00725

6. R07897
   OPC4-trans-2-enoyl-CoA + H2O <=> OPC4-3-hydroxyacyl-CoA  (cytoplasm)
   Genes: XNR_RS00725

7. rxn07649 (R07859)
   phosphatidylcholine + H2O <=> LPC + alpha-linolenate  (cytoplasm)
   Genes: XNR_RS02485 or XNR_RS27535 or XNR_RS22330 or XNR_RS09850 or XNR_RS08755 or XNR_RS12360 or XNR_RS11405 or XNR_RS02435 or XNR_RS05475 or XNR_RS01275 or XNR_RS25305